Lactobacillus helveticus ATCC 10386 (Tjmoutinho/Lactobacillus): Alanine, aspartate and glutamate metabolism
Organism: Lactobacillus helveticus
8 reactions and 8 genes.
The model file names no subsystems; reactions are grouped by the subsystem or pathway that their identifiers have in BiGG, VMH, KEGG or MetaCyc, so a group may be only a fragment of its pathway.

reaction | equation | compartment | EC | gene rule | PMID
rxn00509_c: Succinate-semialdehyde:NADP+ oxidoreductase | H2O + NADP + 4-Oxobutanoate → NADPH + Succinate + 2 H+ | cytosol | 1.2.1.16, 1.2.1.79 | 1587_._20_._peg_._1560 | -
rxn00345_c: N-Acetyl-L-aspartate amidohydrolase | H2O + N-Acetyl-L-aspartate ⇌ Acetate + L-Aspartate | cytosol | 3.5.1.15 | 1587_._20_._peg_._876 | -
rxn00416_c: L-aspartate:L-glutamine amido-ligase (AMP-forming) | H2O + ATP + L-Aspartate + L-Glutamine → PPi + AMP + L-Glutamate + 2 H+ + L-Asparagine | cytosol | 6.3.5.4 | 1587_._20_._peg_._176 | -
rxn00187_c: L-Glutamate:ammonia ligase (ADP-forming) | ATP + NH3 + L-Glutamate → ADP + Phosphate + L-Glutamine + H+ | cytosol | 6.3.1.2 | 1587_._20_._peg_._1401 | -
rxn00260_c: L-Aspartate:2-oxoglutarate aminotransferase | 2-Oxoglutarate + L-Aspartate ⇌ L-Glutamate + Oxaloacetate | cytosol | 2.6.1.1 | 1587_._20_._peg_._735 or 1587_._20_._peg_._736 | -
rxn00340_c: L-Aspartate:ammonia ligase (AMP-forming) | ATP + NH3 + L-Aspartate → PPi + AMP + 2 H+ + L-Asparagine | cytosol | 6.3.1.1, 6.3.5.4 | 1587_._20_._peg_._1813 | -
rxn00508_c: Succinate-semialdehyde:NAD+ oxidoreductase | H2O + NAD + 4-Oxobutanoate → NADH + Succinate + 2 H+ | cytosol | 1.2.1.16, 1.2.1.24 | 1587_._20_._peg_._1560 | -
rxn00113_c: Carbon-dioxide:ammonia ligase (ADP-forming,carbamate-phosphorylating) | H2O + 2 ATP + CO2 + NH3 ⇌ 2 ADP + Phosphate + 3 H+ + Carbamoylphosphate | cytosol | 6.3.4.16, 6.3.4.16- | 1587_._20_._peg_._254 | -